Cardiolipin Biosynthesis CL(14:1(11Z)/16:0/18:1(9Z)/22:1(11Z)) (PW010038)

Organism: Saccharomyces cerevisiae S288C
Source: YMDB

Reactions of these enzymes among the pathway's metabolites
1. PA(14:1(11Z)/16:0) + Hydrogen Ion + Cytidine triphosphate => Pyrophosphate + CDP-DG(14:1(11Z)/16:0); enzyme: Phosphatidate cytidylyltransferase (CDS1), Phosphatidate cytidylyltransferase, mitochondrial (TAM41)
2. CDP-DG(14:1(11Z)/16:0) + Glycerol 3-phosphate => PGP(14:1(11Z)/16:0) + Hydrogen Ion + Cytidine monophosphate; enzyme: CDP-diacylglycerol--glycerol-3-phosphate 3-phosphatidyltransferase (PGS1)
3. PGP(14:1(11Z)/16:0) + Water => Phosphate + PG(14:1(11Z)/16:0); enzyme: Phosphatidylglycerophosphatase GEP4, mitochondrial (GEP4)
4. PG(14:1(11Z)/16:0) + CDP-DG(16:0/16:0) => Cytidine monophosphate + Hydrogen Ion + CL(14:1(11Z)/16:0/18:1(9Z)/22:1(11Z)); enzyme: Cardiolipin synthase (CRD1)
5. CL(14:1(11Z)/16:0/18:1(9Z)/22:1(11Z)) => 1-MLCL(0:0/16:0/16:0/16:0); enzyme: Cld1p (N1P9W4)
6. 2-MLCL(16:0/16:0/16:0/0:0) => CL(14:1(11Z)/16:0/18:1(9Z)/22:1(11Z)); enzyme: Taz1p (N1NWI7)

Proteins
Probable 1-acyl-sn-glycerol-3-phosphate acyltransferase (SLC1, YDL052C, P33333); Glycerol-3-phosphate O-acyltransferase 1 (GPT1, YBL011W, P32784); Glycerol-3-phosphate O-acyltransferase 2 (GPT2, YKR067W, P36148); Lysophospholipid acyltransferase (ALE1, YOR175C, Q08548); CDP-diacylglycerol--glycerol-3-phosphate 3-phosphatidyltransferase (PGS1, YCL004W, P25578); Phosphatidate cytidylyltransferase (CDS1, YBR029C, P38221); Cardiolipin synthase (CRD1, YDL142C, Q07560); Lipase 5 (TGL5, YOR081C, Q12043); Lipase 4 (TGL4, YKR089C, P36165); Phosphatidylglycerophosphatase GEP4, mitochondrial (GEP4, YHR100C, P38812); Taz1p (N1NWI7); Cld1p (N1P9W4); Mitochondrial distribution and morphology protein 35 (MDM35, YKL053C-A, O60200); Mitochondrial distribution and morphology protein 10 (MDM10, YAL010C, P18409); Maintenance of mitochondrial morphology protein 1 (MMM1, YLL006W, P41800); Mitochondrial distribution and morphology protein 34 (MDM34, YGL219C, P53083); Phosphatidate cytidylyltransferase, mitochondrial (TAM41, YGR046W, P53230); Protein UPS1, mitochondrial (UPS1, YLR193C, Q05776); Lysophosphatidic acid:oleoyl-CoA acyltransferase 1 (LOA1, YPR139C, Q06508); Mitochondrial distribution and morphology protein 12 (MDM12, YOL009C, Q92328)

Metabolites
Coenzyme A; Glycerol 3-phosphate; Pyrophosphate; LPA(16:0/0:0); Cytidine triphosphate; Palmityl-CoA; Dihydroxyacetone phosphate; Cytidine monophosphate; NADPH; NADP; hexadec-2-enoyl-CoA; palmitoyl-CoA; hydron; water; phosphate; PA(16:0/16:1(9Z)); CL(14:1(11Z)/16:0/18:1(9Z)/22:1(11Z)); 1-MLCL(0:0/16:0/16:0/16:0); 2-MLCL(16:0/16:0/16:0/0:0); CDP-DG(14:1(11Z)/16:0); CDP-DG(16:0/16:0); PA(14:1(11Z)/16:0); PGP(14:1(11Z)/16:0); PG(14:1(11Z)/16:0); Glycerone phosphate